Path2Models BMID000000142288: Glycerolipid metabolism
Organism: Riemerella anatipestifer RA-CH-1
1 reaction and 1 gene.
The model assigns no subsystems; reactions are grouped by the KEGG pathway of their KEGG reaction, so a group may be only a fragment of its pathway. Arrows are two-way because the pipeline did not curate directions.

1. acyl-CoA:1-acyl-sn-glycerol-3-phosphate 2-O-acyltransferase (MNXR7806_i), EC 2.3.1.51
   a 1,2-diacylglycerol-3-phosphate + CoA ⇌ 1-acyl-sn-glycerol 3-phosphate + acyl-CoA  (intracellular)
   Genes: B739_0408